Citrate cycle (TCA cycle) in Marinobacter aquaeolei (strain ATCC 700491 / DSM 11845 / VT8)
Subsystem of Path2Models BMID000000141538, a genome-scale metabolic model of Marinobacter aquaeolei (strain ATCC 700491 / DSM 11845 / VT8). It holds 26 reactions and 41 genes.
The model assigns no subsystems; reactions are grouped by the KEGG pathway of their KEGG reaction, so a group may be only a fragment of its pathway. Arrows are two-way because the pipeline did not curate directions.

- H(+) + oxalatosuccinate(3-) ⇌ CO(2) + 2-oxoglutarate in the intracellular. oxalosuccinate carboxy-lyase (2-oxoglutarate-forming) (EC 1.1.1.41, 1.1.1.42, 4.1.1.-), encoded by Maqu_0090 or MetaCyc_GHYZ_91_MONOMER.
- 2 H(+) + 2-oxoglutarate + Thiamine diphosphate ⇌ CO(2) + 3-Carboxy-1-hydroxypropyl-ThPP in the intracellular. R00621 (EC 1.2.4.2), encoded by Maqu_1154 or Maqu_1155 or Maqu_1156 or Maqu_3487.
- [Dihydrolipoyllysine-residue succinyltransferase] S-succinyldihydrolipoyllysine + Thiamine diphosphate ⇌ 3-Carboxy-1-hydroxypropyl-ThPP + Enzyme N6-(lipoyl)lysine in the intracellular. R03316 (EC 1.2.4.2), encoded by Maqu_1154 or Maqu_1155 or Maqu_1156 or Maqu_3487.
- H(+) + [Dihydrolipoyllysine-residue acetyltransferase] S-acetyldihydrolipoyllysine + Thiamine diphosphate ⇌ 2-Hydroxyethyl-ThPP + Enzyme N6-(lipoyl)lysine in the intracellular. R03270 (EC 1.2.4.1), encoded by Maqu_3328 or Maqu_1156 or Maqu_3327 or Maqu_3487.
- H(+) + H(+) + pyruvate + Thiamine diphosphate ⇌ CO(2) + 2-Hydroxyethyl-ThPP in the intracellular. pyruvate:thiamin diphosphate acetaldehydetransferase (decarboxylating) (EC 1.2.4.1, 2.2.1.6, 4.1.1.1), encoded by Maqu_3328 or Maqu_0882 or Maqu_0883 or Maqu_2114 or Maqu_2115 or Maqu_2345 or Maqu_3397 or Maqu_1156 or Maqu_3327 or Maqu_3487 or MetaCyc_GHYZ_3388_MONOMER.
- CO(2) + ADP + phosphoenolpyruvate ⇌ ATP + oxaloacetate in the intracellular. ATP:oxaloacetate carboxy-lyase (transphosphorylating;phosphoenolpyruvate-forming) (EC 4.1.1.49), encoded by Maqu_3754 or Maqu_2234 or MetaCyc_GHYZ_3816_MONOMER.
- H2O + acetyl-CoA(4-) + oxaloacetate ⇌ H(+) + CoA + citrate in the intracellular. acetyl-CoA:oxaloacetate C-acetyltransferase (thioester-hydrolysing) (EC 2.3.3.1, 2.3.3.3, 4.1.3.7), encoded by Maqu_1149 or MetaCyc_GHYZ_1176_MONOMER.
- H2O + cis-aconitate(3-) ⇌ citrate in the intracellular. citrate hydro-lyase (cis-aconitate-forming) (EC 4.2.1.3, 4.2.1.4), encoded by Maqu_1664 or Maqu_1859 or Maqu_3674 or MetaCyc_GHYZ_3736_MONOMER or MetaCyc_GHYZ_1697_MONOMER or MetaCyc_GHYZ_1899_MONOMER.
- CoA + citrate + ATP ⇌ acetyl-CoA(4-) + oxaloacetate + ADP + phosphate in the intracellular. acetyl-CoA:oxaloacetate C-acetyltransferase [(pro-S)-carboxymethyl-forming, ADP-phosphorylating] (EC 2.3.3.8, 4.1.3.6), encoded by Maqu_1149.
- dihydrolipoylprotein + acetyl-CoA(4-) ⇌ CoA + [Dihydrolipoyllysine-residue acetyltransferase] S-acetyldihydrolipoyllysine in the intracellular. acetyl-CoA:enzyme N6-(dihydrolipoyl)lysine S-acetyltransferase (EC 2.3.1.12), encoded by Maqu_3327 or Maqu_1156 or Maqu_3328 or Maqu_3487.
- H(+) + CO(2) + reduced ferredoxin + acetyl-CoA(4-) ⇌ CoA + oxidized ferredoxin + pyruvate in the intracellular. pyruvate:ferredoxin 2-oxidoreductase (CoA-acetylating) (EC 1.2.7.-, 1.2.7.1), encoded by Maqu_1156 or Maqu_3327 or Maqu_3328 or Maqu_3487.
- 2 H(+) + CO(2) + 2 reduced ferredoxin + succinyl-CoA(5-) ⇌ CoA + 2 oxidized ferredoxin + 2-oxoglutarate in the intracellular. 2-oxoglutarate:ferredoxin oxidoreductase (decarboxylating) (EC 1.2.7.3), encoded by Maqu_1154 or Maqu_1155 or Maqu_1156 or Maqu_3487.
- NAD(+) + isocitrate(3-) ⇌ NADH(2-) + CO(2) + 2-oxoglutarate in the intracellular. Isocitrate:NAD+ oxidoreductase (decarboxylating) (EC 1.1.1.286, 1.1.1.41), encoded by Maqu_0090.
- H(+) + oxaloacetate + GTP ⇌ CO(2) + GDP(2-) + phosphoenolpyruvate in the intracellular. GTP:oxaloacetate carboxy-lyase (adding GTP;phosphoenolpyruvate-forming) (EC 4.1.1.32), encoded by Maqu_2234 or Maqu_3754.
- H(+) + CO(2) + phosphoenolpyruvate + IDP ⇌ ITP(3-) + oxaloacetate in the intracellular. ITP:oxaloacetate carboxy-lyase (adding ITP; phosphoenolpyruvate-forming) (EC 4.1.1.32, 4.1.1.49), encoded by Maqu_2234 or Maqu_3754.
- H(+) + phosphate + IDP + succinyl-CoA(5-) ⇌ CoA + succinate(2-) + ITP(3-) in the intracellular. Succinate:CoA ligase (IDP-forming) (EC 6.2.1.4), encoded by Maqu_1157 or Maqu_1158.
- ADP + phosphate + succinyl-CoA(5-) ⇌ CoA + succinate(2-) + ATP in the intracellular. Succinate:CoA ligase (ADP-forming) (EC 6.2.1.4, 6.2.1.5), encoded by Maqu_1157 or Maqu_1158.
- H(+) + CoA + succinate(2-) + GTP ⇌ GDP(2-) + phosphate + succinyl-CoA(5-) in the intracellular. Succinate:CoA ligase (GDP-forming) (EC 6.2.1.4), encoded by Maqu_1157 or Maqu_1158.
- dihydrolipoylprotein + succinyl-CoA(5-) ⇌ CoA + [Dihydrolipoyllysine-residue succinyltransferase] S-succinyldihydrolipoyllysine in the intracellular. succinyl-CoA:enzyme N6-(dihydrolipoyl)lysine S-succinyltransferase (EC 2.3.1.61), encoded by Maqu_1155 or Maqu_1154 or Maqu_1156 or Maqu_3487.
- succinate(2-) + Ubiquinone ⇌ Ubiquinol + fumarate(2-) in the intracellular. Succinate:ubiquinone oxidoreductase (EC 1.3.5.1), encoded by Maqu_1150 or Maqu_1151 or Maqu_1152 or Maqu_1153.
- H2O + fumarate(2-) ⇌ (S)-malate in the intracellular. (S)-malate hydro-lyase (fumarate-forming) (EC 4.2.1.2), encoded by Maqu_2035 or Maqu_3405 or MetaCyc_GHYZ_3467_MONOMER.
- H(+) + NADH(2-) + oxaloacetate ⇌ NAD(+) + (S)-malate in the intracellular. (S)-malate:NAD+ oxidoreductase (EC 1.1.1.299, 1.1.1.37, 1.1.1.38), no gene assigned.
- H(+) + NADH(2-) + Enzyme N6-(lipoyl)lysine ⇌ dihydrolipoylprotein + NAD(+) in the intracellular. enzyme N6-(dihydrolipoyl)lysine:NAD+ oxidoreductase (EC 1.8.1.4), encoded by Maqu_1156 or Maqu_3487 or Maqu_1154 or Maqu_1155 or Maqu_1380 or Maqu_1381 or Maqu_1382 or Maqu_3327 or Maqu_3328.
- pyruvate + ATP + bicarbonate ⇌ H(+) + oxaloacetate + ADP + phosphate in the intracellular. Pyruvate:carbon-dioxide ligase (ADP-forming) (EC 6.4.1.1), encoded by Maqu_0970 or Maqu_0971 or Maqu_0972.
- H(+) + oxalatosuccinate(3-) + NADPH ⇌ NADP(+) + isocitrate(3-) in the intracellular. Isocitrate:NADP+ oxidoreductase (EC 1.1.1.42), encoded by Maqu_0090.
- H2O + cis-aconitate(3-) ⇌ isocitrate(3-) in the intracellular. isocitrate hydro-lyase (cis-aconitate-forming) (EC 4.2.1.3), encoded by Maqu_1664 or Maqu_1859 or Maqu_3674.

Genes: Maqu_3328, Maqu_0882, Maqu_0883, Maqu_2114, Maqu_2115, Maqu_2345, Maqu_3397, Maqu_1156, Maqu_3327, Maqu_3487, MetaCyc_GHYZ_3388_MONOMER, Maqu_1154, Maqu_1155, Maqu_1380, Maqu_1381, Maqu_1382, Maqu_3754, Maqu_2234, MetaCyc_GHYZ_3816_MONOMER, Maqu_1157, Maqu_1158, Maqu_0090, MetaCyc_GHYZ_91_MONOMER, Maqu_2035, Maqu_3405, MetaCyc_GHYZ_3467_MONOMER, Maqu_1664, Maqu_1859, Maqu_3674, MetaCyc_GHYZ_3736_MONOMER, MetaCyc_GHYZ_1697_MONOMER, MetaCyc_GHYZ_1899_MONOMER, Maqu_1149, MetaCyc_GHYZ_1176_MONOMER, Maqu_0970, Maqu_0971, Maqu_0972, Maqu_1150, Maqu_1151, Maqu_1152, Maqu_1153